A KEGG organism pathway
Organism: Mesomycoplasma dispar (Prokaryotes > Bacteria > Mycoplasmatota > Mesomycoplasma)
Genes are placed on KEGG's reference pathway by orthology. The organism may not use every step.

Reaction sequence 1 (genes listed for only part of it)
(1) ADP => dADP. dADP + Thioredoxin disulfide + H2O <=> Thioredoxin + ADP (R02017, EC 1.17.4.1). Catalysed by ribonucleoside-diphosphate reductase alpha chain: MDIS_00735; ribonucleoside-diphosphate reductase beta chain: MDIS_00725.
(2) dADP <=> dATP. Reaction R01137. No gene is listed for this step.
(3) New starting compound: GDP => dGDP. dGDP + Thioredoxin disulfide + H2O <=> GDP + Thioredoxin (R02019, EC 1.17.4.1). Catalysed by ribonucleoside-diphosphate reductase alpha chain: MDIS_00735; ribonucleoside-diphosphate reductase beta chain: MDIS_00725.
(4) dGDP <=> dGTP. Reaction R01857. No gene is listed for this step.
(5) New starting compound: CDP => dCDP. dCDP + Thioredoxin disulfide + H2O <=> Thioredoxin + CDP (R02024, EC 1.17.4.1). Catalysed by ribonucleoside-diphosphate reductase alpha chain: MDIS_00735; ribonucleoside-diphosphate reductase beta chain: MDIS_00725.
(6) dCDP <=> dCTP. Reaction R02326. No gene is listed for this step.
(7) New starting compound: UDP <=> dUDP. dUDP + Thioredoxin disulfide + H2O <=> Thioredoxin + UDP (R02018, EC 1.17.4.1). Catalysed by ribonucleoside-diphosphate reductase alpha chain: MDIS_00735; ribonucleoside-diphosphate reductase beta chain: MDIS_00725.
(8) dUDP <=> dUTP. Reaction R02331. No gene is listed for this step.

Reaction sequence 2 (genes listed for only part of it)
(1) UMP <=> UDP. ATP + UMP <=> ADP + UDP (R00158, EC 2.7.4.22). Catalysed by uridylate kinase: MDIS_03490.
(2) UDP <=> UTP. Reaction R00156. No gene is listed for this step.
(3) UTP => CTP. ATP + UTP + Ammonia <=> ADP + Orthophosphate + CTP (R00571, EC 6.3.4.2). Catalysed by CTP synthase: MDIS_01345. Alternatively: ATP + UTP + L-Glutamine + H2O <=> ADP + Orthophosphate + CTP + L-Glutamate (R00573, EC 6.3.4.2). Catalysed by CTP synthase: MDIS_01345.
(4) CTP <=> CDP. Reaction R00570. No gene is listed for this step.

Further reactions
dTMP => dTDP. ATP + dTMP <=> ADP + dTDP (R02094, EC 2.7.4.9). Catalysed by dTMP kinase: MDIS_03585.
Inosine <=> Hypoxanthine. Inosine + Orthophosphate <=> Hypoxanthine + alpha-D-Ribose 1-phosphate (R01863, EC 2.4.2.1). Catalysed by purine-nucleoside phosphorylase: MDIS_02280.
AMP <=> ADP. ATP + AMP <=> 2 ADP (R00127, EC 2.7.4.3). Catalysed by adenylate kinase: MDIS_01640.
GMP <=> GDP. ATP + GMP <=> ADP + GDP (R00332, EC 2.7.4.8). Catalysed by guanylate kinase: MDIS_03645.
Guanosine <=> Guanine. Guanosine + Orthophosphate <=> Guanine + alpha-D-Ribose 1-phosphate (R02147, EC 2.4.2.1). Catalysed by purine-nucleoside phosphorylase: MDIS_02280.
Adenine <=> AMP. AMP + Diphosphate <=> Adenine + 5-Phospho-alpha-D-ribose 1-diphosphate (R00190, EC 2.4.2.7). Catalysed by adenine phosphoribosyltransferase: MDIS_03390.
Hypoxanthine => IMP. IMP + Diphosphate <=> Hypoxanthine + 5-Phospho-alpha-D-ribose 1-diphosphate (R01132, EC 2.4.2.8). Catalysed by hypoxanthine phosphoribosyltransferase: MDIS_03570.
Deoxyguanosine <=> Guanine. Deoxyguanosine + Orthophosphate <=> Guanine + 2-Deoxy-D-ribose 1-phosphate (R01969, EC 2.4.2.1). Catalysed by purine-nucleoside phosphorylase: MDIS_02280.
Guanine => GMP. GMP + Diphosphate <=> Guanine + 5-Phospho-alpha-D-ribose 1-diphosphate (R01229, EC 2.4.2.8). Catalysed by hypoxanthine phosphoribosyltransferase: MDIS_03570.
dGMP <=> dGDP. ATP + dGMP <=> ADP + dGDP (R02090, EC 2.7.4.8). Catalysed by guanylate kinase: MDIS_03645.
Uracil => UMP. UMP + Diphosphate <=> Uracil + 5-Phospho-alpha-D-ribose 1-diphosphate (R00966, EC 2.4.2.9). Catalysed by uracil phosphoribosyltransferase: MDIS_02265.
Uridine <=> Uracil. Uridine + Orthophosphate <=> Uracil + alpha-D-Ribose 1-phosphate (R01876, EC 2.4.2.2). Catalysed by pyrimidine-nucleoside phosphorylase: deoA (MDIS_02275).
CMP <=> CDP. ATP + CMP <=> ADP + CDP (R00512, EC 2.7.4.25). Catalysed by CMP/dCMP kinase: MDIS_00320.
Cytidine => Uridine. Cytidine + H2O <=> Uridine + Ammonia (R01878, EC 3.5.4.5). Catalysed by cytidine deaminase: MDIS_00625.
Cytidine <=> Cytosine. Cytidine + Orthophosphate <=> Cytosine + alpha-D-Ribose 1-phosphate (R02296, EC 2.4.2.2). Catalysed by pyrimidine-nucleoside phosphorylase: deoA.
dUMP => dUDP. ATP + dUMP <=> ADP + dUDP (R02098, EC 2.7.4.9). Catalysed by dTMP kinase: MDIS_03585.
Deoxyuridine => dUMP. ATP + Deoxyuridine <=> ADP + dUMP (R02099, EC 2.7.1.21). Catalysed by thymidine kinase: MDIS_00505.
dCMP <=> dCDP. ATP + dCMP <=> ADP + dCDP (R01665, EC 2.7.4.25). Catalysed by CMP/dCMP kinase: MDIS_00320.
Deoxycytidine => Deoxyuridine. Deoxycytidine + H2O <=> Deoxyuridine + Ammonia (R02485, EC 3.5.4.5). Catalysed by cytidine deaminase: MDIS_00625.
Thymidine => dTMP. ATP + Thymidine <=> ADP + dTMP (R01567, EC 2.7.1.21). Catalysed by thymidine kinase: MDIS_00505.
Thymidine <=> Thymine. Thymidine + Orthophosphate <=> Thymine + 2-Deoxy-D-ribose 1-phosphate (R01570, EC 2.4.2.2). Catalysed by pyrimidine-nucleoside phosphorylase: deoA.
Adenosine <=> Adenine. Adenosine + Orthophosphate <=> Adenine + alpha-D-Ribose 1-phosphate (R01561, EC 2.4.2.1). Catalysed by purine-nucleoside phosphorylase: MDIS_02280.
Xanthine => Xanthosine 5'-phosphate. Xanthosine 5'-phosphate + Diphosphate <=> Xanthine + 5-Phospho-alpha-D-ribose 1-diphosphate (R02142, EC 2.4.2.8). Catalysed by hypoxanthine phosphoribosyltransferase: MDIS_03570.
Xanthosine <=> Xanthine. Xanthosine + Orthophosphate <=> Xanthine + alpha-D-Ribose 1-phosphate (R02297, EC 2.4.2.1). Catalysed by purine-nucleoside phosphorylase: MDIS_02280.
Deoxyinosine <=> Hypoxanthine. Deoxyinosine + Orthophosphate <=> Hypoxanthine + 2-Deoxy-D-ribose 1-phosphate (R02748, EC 2.4.2.1). Catalysed by purine-nucleoside phosphorylase: MDIS_02280.
dAMP <=> dADP. ATP + dAMP <=> ADP + dADP (R01547, EC 2.7.4.3). Catalysed by adenylate kinase: MDIS_01640.
Deoxyadenosine <=> Adenine. Deoxyadenosine + Orthophosphate <=> Adenine + 2-Deoxy-D-ribose 1-phosphate (R02557, EC 2.4.2.1). Catalysed by purine-nucleoside phosphorylase: MDIS_02280.

This pathway is Nucleotide metabolism - Mesomycoplasma dispar.
KEGG pathway mds01232
Class: Pathway map
